A KEGG organism pathway
Organism: Moraxella sp. K23 (Prokaryotes > Bacteria > other Gammaproteobacteria > Moraxella)
Projected from a reference pathway through KEGG orthologs, so not all of it need apply to this organism.
Only part of this genome's gene assignments is listed here.

[Reaction sequence 1 (genes listed for only part of it)]
(1) Phosphoenolpyruvate + D-Erythrose 4-phosphate => 2-Dehydro-3-deoxy-D-arabino-heptonate 7-phosphate. Phosphoenolpyruvate + D-Erythrose 4-phosphate + H2O <=> 2-Dehydro-3-deoxy-D-arabino-heptonate 7-phosphate + Orthophosphate (R01826, EC 2.5.1.54). Catalysed by 3-deoxy-7-phosphoheptulonate synthase: MOXK23_10550.
(2) 2-Dehydro-3-deoxy-D-arabino-heptonate 7-phosphate => 3-Dehydroquinate. 2-Dehydro-3-deoxy-D-arabino-heptonate 7-phosphate <=> 3-Dehydroquinate + Orthophosphate (R03083, EC 4.2.3.4). Catalysed by 3-dehydroquinate synthase: aroB (MOXK23_14520).
(3) 3-Dehydroquinate <=> 3-Dehydroshikimate. 3-Dehydroquinate <=> 3-Dehydroshikimate + H2O (R03084, EC 4.2.1.10). Catalysed by 3-dehydroquinate dehydratase II: aroQ (MOXK23_10280).
(4) 3-Dehydroshikimate <=> Shikimate. Shikimate + NADP+ <=> 3-Dehydroshikimate + NADPH + H+ (R02413, EC 1.1.1.25). Catalysed by shikimate dehydrogenase: aroE (MOXK23_16410).
(5) Shikimate => Shikimate 3-phosphate. ATP + Shikimate <=> ADP + Shikimate 3-phosphate (R02412, EC 2.7.1.71). Catalysed by shikimate kinase: aroK (MOXK23_14530).
(6) Shikimate 3-phosphate <=> 5-O-(1-Carboxyvinyl)-3-phosphoshikimate. Reaction R03460.
(7) 5-O-(1-Carboxyvinyl)-3-phosphoshikimate => Chorismate. 5-O-(1-Carboxyvinyl)-3-phosphoshikimate <=> Chorismate + Orthophosphate (R01714, EC 4.2.3.5). Catalysed by chorismate synthase: aroC (MOXK23_06550).

[Reaction sequence 2 (genes listed for only part of it)]
(1) Chorismate => Anthranilate. Chorismate + Ammonia <=> Anthranilate + Pyruvate + H2O (R00985, EC 4.1.3.27). Catalysed by anthranilate synthase component I: trpE (MOXK23_15750). Alternatively: Chorismate + L-Glutamine <=> Anthranilate + Pyruvate + L-Glutamate (R00986, EC 4.1.3.27). Catalysed by anthranilate synthase component I: trpE.
(2) Anthranilate <=> N-(5-Phospho-D-ribosyl)anthranilate. Reaction R01073.
(3) N-(5-Phospho-D-ribosyl)anthranilate <=> 1-(2-Carboxyphenylamino)-1-deoxy-D-ribulose 5-phosphate. Reaction R03509.
(4) 1-(2-Carboxyphenylamino)-1-deoxy-D-ribulose 5-phosphate <=> Indoleglycerol phosphate. 1-(2-Carboxyphenylamino)-1-deoxy-D-ribulose 5-phosphate <=> Indoleglycerol phosphate + CO2 + H2O (R03508, EC 4.1.1.48). Catalysed by indole-3-glycerol phosphate synthase: trpC (MOXK23_11800).
(5) Indoleglycerol phosphate <=> L-Tryptophan. L-Serine + Indoleglycerol phosphate <=> L-Tryptophan + D-Glyceraldehyde 3-phosphate + H2O (R02722, EC 4.2.1.20). Catalysed by tryptophan synthase alpha chain: trpA (MOXK23_14730).

[Reaction sequence 3]
(1) Chorismate <=> Prephenate (R01715, EC 5.4.99.5). Catalysed by chorismate mutase / prephenate dehydratase: pheA (MOXK23_09780).
(2) Prephenate => Phenylpyruvate. Prephenate <=> Phenylpyruvate + H2O + CO2 (R01373, EC 4.2.1.51). Catalysed by chorismate mutase / prephenate dehydratase: pheA.
(3) Phenylpyruvate <=> L-Phenylalanine. L-Phenylalanine + 2-Oxoglutarate <=> Phenylpyruvate + L-Glutamate (R00694, EC 2.6.1.57, 2.6.1.9). Catalysed by histidinol-phosphate aminotransferase: hisC_1 (MOXK23_05060), hisC_2 (MOXK23_09770); aromatic-amino-acid transaminase: MOXK23_09290.

[Further reactions]
- 3-(4-Hydroxyphenyl)pyruvate <=> L-Tyrosine. L-Tyrosine + 2-Oxoglutarate <=> 3-(4-Hydroxyphenyl)pyruvate + L-Glutamate (R00734, EC 2.6.1.57, 2.6.1.9). Catalysed by histidinol-phosphate aminotransferase: hisC_1, hisC_2; aromatic-amino-acid transaminase: MOXK23_09290.
- Prephenate => L-Arogenate. Oxaloacetate + L-Arogenate <=> L-Aspartate + Prephenate (R01731, EC 2.6.1.57). Catalysed by aromatic-amino-acid transaminase: MOXK23_09290.
- L-Arogenate => L-Phenylalanine. L-Arogenate <=> L-Phenylalanine + H2O + CO2 (R00691, EC 4.2.1.51). Catalysed by chorismate mutase / prephenate dehydratase: pheA.
- Indoleglycerol phosphate <=> Indole. Indoleglycerol phosphate <=> Indole + D-Glyceraldehyde 3-phosphate (R02340, EC 4.2.1.20). Catalysed by tryptophan synthase alpha chain: trpA.
- Indole => L-Tryptophan. L-Serine + Indole <=> L-Tryptophan + H2O (R00674, EC 4.2.1.20). Catalysed by tryptophan synthase alpha chain: trpA.

Name of this pathway: Phenylalanine, tyrosine and tryptophan biosynthesis - Moraxella sp. K23
KEGG pathway morx00400
Class: Metabolism > Amino acid metabolism

[Modules complete in this genome]
- Shikimate pathway, phosphoenolpyruvate + erythrose-4P => chorismate (M00022)
- Tryptophan biosynthesis, chorismate => tryptophan (M00023)
- Phenylalanine biosynthesis, chorismate => phenylpyruvate => phenylalanine (M00024)
